Model Exported from COBRA Toolbox (hongzhonglu/yeast_GEM_multi_omics_analysis): Steroid biosynthesis
Organism: Saccharomyces cerevisiae S288C
29 reactions and 15 genes.

- oleoyl-CoA + episterol ⇌ CoA + episteryl oleate in the cytoplasm. acyl-CoA:sterol acyltransferase (oleoyl-CoA:episterol), ER membrane, encoded by ARE1.
- oleoyl-CoA + ergosterol → CoA + ergosteryl oleate in the cytoplasm. acyl-CoA:sterol acyltransferase (oleoyl-CoA:ergosterol), ER membrane, encoded by ARE1 or ARE2. rxnDirection curated (PR #227)
- oleoyl-CoA + fecosterol ⇌ CoA + fecosteryl oleate in the cytoplasm. acyl-CoA:sterol acyltransferase (oleoyl-CoA:fecosterol), ER membrane, encoded by ARE1.
- oleoyl-CoA + lanosterol → CoA + lanosteryl oleate in the cytoplasm. acyl-CoA:sterol acyltransferase (oleoyl-CoA:lanosterol), ER membrane, encoded by ARE1. rxnDirection curated (PR #227)
- oleoyl-CoA + zymosterol ⇌ CoA + zymosteryl oleate in the cytoplasm. acyl-CoA:sterol acyltransferase (oleoyl-CoA:zymosterol), ER membrane, encoded by ARE1.
- palmitoleoyl-CoA(4-) + episterol ⇌ CoA + episteryl palmitoleate in the cytoplasm. acyl-CoA:sterol acyltransferase (palmitoleoyl-CoA:episterol), ER membrane, encoded by ARE1.
- palmitoleoyl-CoA(4-) + ergosterol ⇌ CoA + ergosteryl palmitoleate in the cytoplasm. acyl-CoA:sterol acyltransferase (palmitoleoyl-CoA:ergosterol), ER membrane, encoded by ARE1 or ARE2.
- palmitoleoyl-CoA(4-) + fecosterol ⇌ CoA + fecosteryl palmitoleate in the cytoplasm. acyl-CoA:sterol acyltransferase (palmitoleoyl-CoA:fecosterol), ER membrane, encoded by ARE1.
- palmitoleoyl-CoA(4-) + lanosterol ⇌ CoA + lanosteryl palmitoleate in the cytoplasm. acyl-CoA:sterol acyltransferase (palmitoleoyl-CoA:lanosterol), ER membrane, encoded by ARE1.
- palmitoleoyl-CoA(4-) + zymosterol ⇌ CoA + zymosteryl palmitoleate in the cytoplasm. acyl-CoA:sterol acyltransferase (palmitoleoyl-CoA:zymosterol), ER membrane, encoded by ARE1.
- ergosta-5,7,22,24(28)-tetraen-3beta-ol + H+ + NADPH → ergosterol + NADP(+) in the cytoplasm. C-s24 sterol reductase, encoded by ERG4.
- (S)-2,3-epoxysqualene → lanosterol in the cytoplasm. lanosterol synthase, encoded by ERG7.
- 2 H+ + lanosterol + 3 NADPH + 3 oxygen → 4,4-dimethyl-5alpha-cholesta-8,14,24-trien-3beta-ol + formate + 4 H2O + 3 NADP(+) in the cytoplasm. cytochrome P450 lanosterol 14-alpha-demethylase (NADP), encoded by ERG11 and NCP1.
- 4,4-dimethyl-5alpha-cholesta-8,14,24-trien-3beta-ol + H+ + NADPH → 14-demethyllanosterol + NADP(+) in the cytoplasm. C-14 sterol reductase, encoded by ERG24.
- 14-demethyllanosterol + 5 H+ + 3 oxygen + 6 Ferrocytochrome b5 → 4beta-methylzymosterol-4alpha-carboxylic acid + 4 H2O + 6 Ferricytochrome b5 in the cytoplasm. C-4 sterol methyl oxidase (4,4-dimethylzymosterol), encoded by ERG25. model.S(601,217) curated (PR #222)
- 4beta-methylzymosterol-4alpha-carboxylic acid + NAD → 3-dehydro-4-methylzymosterol + CO2 + NADH in the cytoplasm. C-3 sterol dehydrogenase (4-methylzymosterol), encoded by ERG26. model.S(601,211) curated (PR #222)
- 3-dehydro-4-methylzymosterol + H+ + NADPH → 4alpha-methylzymosterol + NADP(+) in the cytoplasm. C-3 sterol keto reductase (4-methylzymosterol), encoded by ERG27.
- 4alpha-methylzymosterol + H+ + NADPH + oxygen → H2O + NADP(+) + zymosterol intermediate 1a in the cytoplasm. C-4 methyl sterol oxidase, encoded by ERG25.
- NADP(+) + zymosterol intermediate 1c → CO2 + NADPH + zymosterol intermediate 2 in the cytoplasm. C-3 sterol dehydrogenase, encoded by ERG26. model.S(601,210) curated (PR #222)
- H+ + NADPH + zymosterol intermediate 2 → NADP(+) + zymosterol in the cytoplasm. C-3 sterol keto reductase (zymosterol), encoded by ERG27.
- S-adenosyl-L-methionine + zymosterol → fecosterol + H+ + S-adenosyl-L-homocysteine in the cytoplasm. S-adenosyl-methionine delta-24-sterol-c-methyltransferase, encoded by ERG6.
- fecosterol → episterol in the cytoplasm. C-8 sterol isomerase, encoded by ERG2.
- episterol + H+ + NADPH + oxygen → ergosta-5,7,24(28)-trien-3beta-ol + 2 H2O + NADP(+) in the cytoplasm. C-5 sterol desaturase, encoded by ERG3.
- oxygen + S-adenosyl-L-methionine + zymosterol → ergosta-5,7,22,24(28)-tetraen-3beta-ol + H+ + 2 H2O + S-adenosyl-L-homocysteine in the cytoplasm. cholestenol delta-isomerase, lumped reaction, no gene assigned.
- H+ + NADPH + oxygen + zymosterol intermediate 1a → 2 H2O + NADP(+) + zymosterol intermediate 1b in the cytoplasm. C-4 methyl sterol oxidase, encoded by ERG25.
- NADPH + oxygen + zymosterol intermediate 1b → H2O + NADP(+) + zymosterol intermediate 1c in the cytoplasm. C-4 methyl sterol oxidase, encoded by ERG25. model.S(601,216) curated (PR #222)
- H+ + NADH + oxygen + squalene → (S)-2,3-epoxysqualene + H2O + NAD in the cytoplasm. squalene epoxidase (NAD), encoded by ERG1.
- H+ + NADPH + oxygen + squalene → (S)-2,3-epoxysqualene + H2O + NADP(+) in the cytoplasm. squalene epoxidase (NADP), encoded by ERG1.
- 2 farnesyl diphosphate + H+ + NADPH → 2 diphosphate + NADP(+) + squalene in the cytoplasm. squalene synthase, encoded by ERG9.

Genes: ARE1, ARE2, ERG24, ERG26, ERG27, ERG25, ERG3, ERG2, ERG4, ERG11, NCP1, ERG7, ERG6, ERG1, ERG9